Drug metabolism - cytochrome P450 in Lactiplantibacillus plantarum
Subsystem of Lactobacillus plantarum strain SF2A35B (Tjmoutinho/Lactobacillus), a genome-scale metabolic model of Lactiplantibacillus plantarum. It holds 3 reactions and 5 genes.
The model file names no subsystems; reactions are grouped by the subsystem or pathway that their identifiers have in BiGG, VMH, KEGG or MetaCyc, so a group may be only a fragment of its pathway.

1. 4-hydroxy-5-phenyltetrahydro-1,3-oxazin-2-one:NAD+ oxidoreductase, EC 1.1.1.1
   NAD + 4-Hydroxy-5-phenyltetrahydro-1,3-oxazin-2-one <=> NADH + H+ + 5-Phenyl-1,3-oxazinane-2,4-dione  (cytosol)
   Genes: 1590_._174_._peg_._1138 or 1590_._174_._peg_._1661 or 1590_._174_._peg_._1741 or 1590_._174_._peg_._1952 or 1590_._174_._peg_._654

2. alcophosphamide:NAD+ oxidoreductase, EC 1.1.1.1
   NADH + H+ + Aldophosphamide <=> NAD + Alcophosphamide  (cytosol)
   Genes: 1590_._174_._peg_._1138 or 1590_._174_._peg_._1661 or 1590_._174_._peg_._1741 or 1590_._174_._peg_._1952 or 1590_._174_._peg_._654

3. 2-phenyl-1,3-propanediol monocarbamate:NAD+ oxidoreductase, EC 1.1.1.1
   NAD + 2-Phenyl-1,3-propanediol monocarbamate <=> NADH + H+ + 3-Carbamoyl-2-phenylpropionaldehyde  (cytosol)
   Genes: 1590_._174_._peg_._1138 or 1590_._174_._peg_._1661 or 1590_._174_._peg_._1741 or 1590_._174_._peg_._1952 or 1590_._174_._peg_._654